Reactions with no subsystem in an organism or community that the file does not name (part 1 of 2)
Subsystem of Model Exported from COBRA Toolbox (FLAGlab/MetaPeNTACore), a genome-scale metabolic model of an organism or community that the file does not name. It holds 318 reactions and 411 genes.

reaction | equation | compartment | EC | gene rule | PMID
RXN-17121 | a [protein]-L-arginine + 2 S-adenosyl-L-methionine => a [protein]-Nomega,Nomega-dimethyl-L-arginine + 2 S-adenosyl-L-homocysteine + 2 H+ | cytosol | 2.1.1.319 | G_PHVUL.002G105300 or G_PHVUL.004G172200 or G_PHVUL.005G024700 or G_PHVUL.009G198900 or G_PHVUL.009G099900 or G_PHVUL.009G248200 or G_PHVUL.003G001000 or G_PHVUL.003G105500 | -
RXN-16889 | a [protein]-L-arginine + S-adenosyl-L-methionine <=> S-adenosyl-L-homocysteine + H+ + a [protein]-Nomega-methyl-L-arginine | cytosol | 2.1.1.321 | G_PHVUL.011G027550 or G_PHVUL.006G006200 or G_PHVUL.003G105500 or G_PHVUL.003G001000 or G_PHVUL.009G248200 or G_PHVUL.009G099900 or G_PHVUL.009G198900 or G_PHVUL.005G024700 or G_PHVUL.004G172200 or G_PHVUL.002G105300 | -
RXN-16892 | S-adenosyl-L-methionine + a [protein]-Nomega-methyl-L-arginine <=> S-adenosyl-L-homocysteine + H+ + a [protein]-Nomega,N'omega-dimethyl-L-arginine | cytosol | - | G_PHVUL.009G099900 or G_PHVUL.011G027550 or G_PHVUL.006G006200 | -
RXN-16891 | S-adenosyl-L-methionine + a [protein]-Nomega-methyl-L-arginine <=> a [protein]-Nomega,Nomega-dimethyl-L-arginine + S-adenosyl-L-homocysteine + H+ | cytosol | - | G_PHVUL.003G105500 or G_PHVUL.003G001000 or G_PHVUL.009G248200 or G_PHVUL.009G099900 or G_PHVUL.009G198900 or G_PHVUL.005G024700 or G_PHVUL.004G172200 or G_PHVUL.002G105300 | -
L-galactonolactone dehydrogenase | L-galactono-1,4-lactone + 4 an oxidized c-type cytochrome <=> 4 H+ + 4 a reduced c-type cytochrome + L-dehydro-ascorbate | cytosol | 1.3.2.3 | G_PHVUL.007G247900 | -
RXN-13183-CPD-330/Cytochromes-C554-Ox//L-DEHYDRO-ASCORBATE/Cytochromes-C554-Red/PROTON.77. | L-galactono-1,4-lactone + 4 an oxidized cytochrome c554 <=> 4 H+ + L-dehydro-ascorbate + 4 a reduced cytochrome c554 | cytosol | - | G_PHVUL.007G247900 | -
D-LACTATE-DEHYDROGENASE-CYTOCHROME-RXN-D-LACTATE/Cytochromes-C554-Ox//PYRUVATE/Cytochromes-C554-Red/PROTON.68. | 2 an oxidized cytochrome c554 + (R)-lactate <=> 2 H+ + pyruvate + 2 a reduced cytochrome c554 | cytosol | - | G_PHVUL.001G199000 | -
D-LACTATE-DEHYDROGENASE-CYTOCHROME-RXN-D-LACTATE/Oxidized-CycA1-cytochromes//PYRUVATE/Reduced-CycA1-cytochromes/PROTON.80. | (R)-lactate + 2 an oxidized CycA1 cytochrome <=> 2 H+ + pyruvate + 2 a reduced CycA1 cytochrome | cytosol | - | G_PHVUL.001G199000 | -
ORNITHINE--OXO-ACID-AMINOTRANSFERASE-RXN-L-ORNITHINE/PYRUVATE//L-ALPHA-ALANINE/L-GLUTAMATE_GAMMA-SEMIALDEHYDE.69. | pyruvate + L-ornithine <=> L-glutamate-5-semialdehyde + L-alanine | cytosol | - | G_PHVUL.002G180400 | -
ORNITHINE--OXO-ACID-AMINOTRANSFERASE-RXN-L-ORNITHINE/2-KETO-6-AMINO-CAPROATE//LYS/L-GLUTAMATE_GAMMA-SEMIALDEHYDE.72. | L-ornithine + 6-amino-2-oxohexanoate <=> L-glutamate-5-semialdehyde + L-lysine | cytosol | - | G_PHVUL.002G180400 | -
ORNITHINE--OXO-ACID-AMINOTRANSFERASE-RXN-L-ORNITHINE/CPD-479//MET/L-GLUTAMATE_GAMMA-SEMIALDEHYDE.56. | L-ornithine + 4-(methylsulfanyl)-2-oxobutanoate <=> L-glutamate-5-semialdehyde + L-methionine | cytosol | - | G_PHVUL.002G180400 | -
ORNITHINE--OXO-ACID-AMINOTRANSFERASE-RXN-L-ORNITHINE/PHENYL-PYRUVATE//PHE/L-GLUTAMATE_GAMMA-SEMIALDEHYDE.64. | L-ornithine + 3-phenyl-2-oxopropanoate <=> L-glutamate-5-semialdehyde + L-phenylalanine | cytosol | - | G_PHVUL.002G180400 | -
ORNITHINE--OXO-ACID-AMINOTRANSFERASE-RXN-L-ORNITHINE/2-KETOGLUTARATE//GLT/L-GLUTAMATE_GAMMA-SEMIALDEHYDE.64. | 2-oxoglutarate + L-ornithine <=> L-glutamate + L-glutamate-5-semialdehyde | cytosol | - | G_PHVUL.002G180400 | -
RXN-12878 | H2O + L-glutamate + 2 an oxidized ferredoxin [iron-sulfur] cluster <=> 2 H+ + ammonium + 2-oxoglutarate + 2 a reduced ferredoxin [iron-sulfur] cluster | cytosol | - | G_PHVUL.001G123900 | -
RXN-16837 | H+ + NADH + 2 NADP+ + 2 a reduced ferredoxin [iron-sulfur] cluster <=> NAD+ + 2 NADPH + 2 an oxidized ferredoxin [iron-sulfur] cluster | cytosol | 1.6.1.4 | G_PHVUL.003G072700 | -
RXN-9944 | 2 H+ + 2 a reduced ferredoxin [iron-sulfur] cluster + an oxidized thioredoxin => 2 an oxidized ferredoxin [iron-sulfur] cluster + a reduced thioredoxin | cytosol | 1.8.7.2 | G_PHVUL.004G020500 or G_PHVUL.004G000400 | -
1.8.4.14-RXN | H2O + L-methionine + an oxidized thioredoxin <=> L-methionine-(R)-S-oxide + a reduced thioredoxin | cytosol | 1.8.4.14 | G_PHVUL.011G173000 | -
zeaxanthin epoxidase | 4 H+ + 2 oxygen + 4 a reduced ferredoxin [iron-sulfur] cluster + zeaxanthin => 2 H2O + violaxanthin + 4 an oxidized ferredoxin [iron-sulfur] cluster | cytosol | 1.14.15.21 | G_PHVUL.002G018700 or G_PHVUL.L004437 or G_PHVUL.011G214600 or G_PHVUL.003G243800 | -
violaxanthin de-epoxidase | 2 H+ + violaxanthin + 2 L-ascorbate <=> 2 H2O + 2 L-dehydro-ascorbate + zeaxanthin | cytosol | 1.23.5.1 | G_PHVUL.002G265800 or G_PHVUL.006G108200 | -
RXN-13183-CPD-330/Oxidized-cytochromes-C4//L-DEHYDRO-ASCORBATE/Reduced-cytochromes-C4/PROTON.83. | L-galactono-1,4-lactone + 4 an oxidized cytochrome c4 <=> 4 H+ + L-dehydro-ascorbate + 4 a reduced cytochrome c4 | cytosol | - | G_PHVUL.007G247900 | -
RXN-13183-CPD-330/Oxidized-CycA1-cytochromes//L-DEHYDRO-ASCORBATE/Reduced-CycA1-cytochromes/PROTON.89. | L-galactono-1,4-lactone + 4 an oxidized CycA1 cytochrome <=> 4 H+ + L-dehydro-ascorbate + 4 a reduced CycA1 cytochrome | cytosol | - | G_PHVUL.007G247900 | -
D-LACTATE-DEHYDROGENASE-CYTOCHROME-RXN-D-LACTATE/Oxidized-cytochromes-C4//PYRUVATE/Reduced-cytochromes-C4/PROTON.74. | (R)-lactate + 2 an oxidized cytochrome c4 <=> 2 H+ + pyruvate + 2 a reduced cytochrome c4 | cytosol | - | G_PHVUL.001G199000 | -
_1.18.1.2-RXN | H+ + NADP+ + 2 a reduced ferredoxin [iron-sulfur] cluster => NADPH + 2 an oxidized ferredoxin [iron-sulfur] cluster | cytosol | - | - | -
2OXOGLUTDECARB-RXN | H+ + 2-oxoglutarate + a [2-oxoglutarate dehydrogenase E2 protein] N6-lipoyl-L-lysine => CO2 + a [2-oxoglutarate dehydrogenase E2 protein] N6-S-succinyldihydrolipoyl-L-lysine | cytosol | 1.2.4.2 | G_PHVUL.008G014400 or G_PHVUL.007G011400 | -
Biomass | 1420.46 H2O + 2.69447 ATP + 55.6881 beta-D-fructofuranose + 80.2328 sucrose + 85.753 L-glutamate + 1400 N-methylethanolamine phosphate + 44.967 beta-D-glucopyranose + 2.69447 GTP + 56.8168 GDP-beta-L-galactose + 9.24734 citrate + 22.7417 palmitate + 10.904 stearate + 1059.91 L-asparagine + 9.24497 L-valine + 3.27096 L-aspartate + 12.8692 glycine + 16.4207 (S)-malate + 2.69447 L-glutamine + 7.69693 L-phenylalanine + 2.67899 L-isoleucine + 19.0645 oleate + 10.4071 succinate + 21.0336 myo-inositol + 2.88841 L-proline + 5.73563 5-oxo-L-proline + 9.28434 L-serine + 4.5836 L-threonine + 66.5721 linoleate => 774.167 H+ + 32.4465 diphosphate + 56.8168 GDP | cytosol | - | - | -
ORNITHINE--OXO-ACID-AMINOTRANSFERASE-RXN-L-ORNITHINE/2-KETO-ISOVALERATE//VAL/L-GLUTAMATE_GAMMA-SEMIALDEHYDE.67. | L-ornithine + 3-methyl-2-oxobutanoate <=> L-glutamate-5-semialdehyde + L-valine | cytosol | - | G_PHVUL.002G180400 | -
ORNITHINE--OXO-ACID-AMINOTRANSFERASE-RXN-L-ORNITHINE/2-KETO-GLUTARAMATE//GLN/L-GLUTAMATE_GAMMA-SEMIALDEHYDE.67. | L-ornithine + 2-oxoglutaramate <=> L-glutamate-5-semialdehyde + L-glutamine | cytosol | - | G_PHVUL.002G180400 | -
ORNITHINE--OXO-ACID-AMINOTRANSFERASE-RXN-L-ORNITHINE/P-HYDROXY-PHENYLPYRUVATE//TYR/L-GLUTAMATE_GAMMA-SEMIALDEHYDE.73. | L-ornithine + 3-(4-hydroxyphenyl)pyruvate <=> L-tyrosine + L-glutamate-5-semialdehyde | cytosol | - | G_PHVUL.002G180400 | -
ORNITHINE--OXO-ACID-AMINOTRANSFERASE-RXN-L-ORNITHINE/GLYOX//GLY/L-GLUTAMATE_GAMMA-SEMIALDEHYDE.54. | L-ornithine + glyoxylate <=> L-glutamate-5-semialdehyde + glycine | cytosol | - | G_PHVUL.002G180400 | -
4-aminobutanoate:glyoxylate aminotransferase | 4-aminobutanoate + glyoxylate <=> succinate semialdehyde + glycine | cytosol | 2.6.1.96 | G_PHVUL.011G024300 | -
RXN0-7188 | L-methionine + hydrogen peroxide => H2O + L-methionine-(R)-S-oxide | cytosol | - | - | -
ATP:1D-myo-inositol-1,4,5-trisphosphate 3,6-phosphotransferase | 2 ATP + D-myo-inositol (1,4,5)-trisphosphate <=> 2 H+ + 2 ADP + D-myo-inositol 1,3,4,5,6-pentakisphosphate | cytosol | 2.7.1.151 | G_PHVUL.011G214900 | -
RXN-14014-DELTA1-PIPERIDEINE-2-6-DICARBOXYLATE/NAD/WATER//CPD-14443/NADH/PROTON.70. | H+ + NADH + (2S,4S)-4-hydroxy-2,3,4,5-tetrahydrodipicolinate => H2O + NAD+ + (S)-2,3,4,5-tetrahydrodipicolinate | cytosol | - | G_PHVUL.010G108900 or G_PHVUL.007G066600 or G_PHVUL.001G003100 | -
GLUCOSE-1-PHOSPHAT-RXN-GLC-1-P/WATER//ALPHA-GLUCOSE/Pi.32. | H2O + alpha-D-glucopyranose 1-phosphate => phosphate + alpha-D-glucopyranose | cytosol | - | G_PHVUL.002G004200 or G_PHVUL.002G004300 or G_PHVUL.001G078300 or G_PHVUL.009G221900 or G_PHVUL.009G169900 or G_PHVUL.003G126200 | -
RXN-13470-CPD-14461/WATER//CPD-8097/ALPHA-GLUCOSE.40. | H2O + esculin <=> alpha-D-glucopyranose + esculetin | cytosol | - | - | -
GLUCOKIN-RXN-ALPHA-GLUCOSE/ATP//GLC-6-P/ADP/PROTON.38. | ATP + alpha-D-glucopyranose => H+ + ADP + beta-D-glucose 6-phosphate | cytosol | - | G_PHVUL.003G231300 or G_PHVUL.011G023700 or G_PHVUL.001G007000 or G_PHVUL.002G034000 | -
RXN66-526-GLC-6-P/WATER//ALPHA-GLUCOSE/Pi.32. | H2O + beta-D-glucose 6-phosphate => phosphate + alpha-D-glucopyranose | cytosol | - | G_PHVUL.002G004200 or G_PHVUL.002G004300 or G_PHVUL.001G078300 or G_PHVUL.009G221900 or G_PHVUL.009G169900 or G_PHVUL.003G126200 | -
GLUCOKIN-RXN-ALPHA-GLUCOSE/ATP//ALPHA-GLC-6-P/ADP/PROTON.44. | ATP + alpha-D-glucopyranose => H+ + ADP + alpha-D-glucose 6-phosphate | cytosol | - | G_PHVUL.003G231300 or G_PHVUL.011G023700 or G_PHVUL.001G007000 or G_PHVUL.002G034000 | -
RXN66-526-ALPHA-GLC-6-P/WATER//ALPHA-GLUCOSE/Pi.38. | H2O + alpha-D-glucose 6-phosphate => phosphate + alpha-D-glucopyranose | cytosol | - | G_PHVUL.002G004200 or G_PHVUL.002G004300 or G_PHVUL.001G078300 or G_PHVUL.009G221900 or G_PHVUL.009G169900 or G_PHVUL.003G126200 | -
RXN-9603-NDP-alpha-D-glucoses/ALPHA-GLUCOSE//TREHALOSE/Nucleoside-Diphosphates/PROTON.77. | alpha-D-glucopyranose + an NDP-alpha-D-glucose <=> H+ + a nucleoside diphosphate + alpha,alpha-trehalose | cytosol | - | G_PHVUL.009G060600 | -
RXN-6222-NDP-glucoses/BETA-D-FRUCTOSE//Nucleoside-Diphosphates/SUCROSE/PROTON.69. | beta-D-fructofuranose + a nucleoside diphosphate-glucose <=> H+ + a nucleoside diphosphate + sucrose | cytosol | - | G_PHVUL.003G127500 or G_PHVUL.009G223800 or G_PHVUL.009G250800 or G_PHVUL.008G241300 or G_PHVUL.004G142800 or G_PHVUL.001G209600 or G_PHVUL.006G087300 | -
RXN-9603-NDP-alpha-D-glucoses/GLC//TREHALOSE/Nucleoside-Diphosphates/PROTON.67. | beta-D-glucopyranose + an NDP-alpha-D-glucose <=> H+ + a nucleoside diphosphate + alpha,alpha-trehalose | cytosol | - | G_PHVUL.009G060600 | -
RXN-6222-NDP-glucoses/CPD-10723//Nucleoside-Diphosphates/SUCROSE/PROTON.63. | a nucleoside diphosphate-glucose + alpha-D-fructofuranose <=> H+ + a nucleoside diphosphate + sucrose | cytosol | - | G_PHVUL.003G127500 or G_PHVUL.009G223800 or G_PHVUL.009G250800 or G_PHVUL.008G241300 or G_PHVUL.004G142800 or G_PHVUL.001G209600 or G_PHVUL.006G087300 | -
RXN-6222-ADP-D-GLUCOSE/CPD-10723//DGDP/SUCROSE/PROTON.45. | ADP-alpha-D-glucose + alpha-D-fructofuranose <=> H+ + sucrose + dGDP | cytosol | - | G_PHVUL.003G127500 or G_PHVUL.009G223800 or G_PHVUL.009G250800 or G_PHVUL.008G241300 or G_PHVUL.004G142800 or G_PHVUL.001G209600 or G_PHVUL.006G087300 | -
RXN-6222-ADP-D-GLUCOSE/Fructofuranose//DGDP/SUCROSE/PROTON.50. | ADP-alpha-D-glucose + D-fructofuranose <=> H+ + sucrose + dGDP | cytosol | - | G_PHVUL.003G127500 or G_PHVUL.009G223800 or G_PHVUL.009G250800 or G_PHVUL.008G241300 or G_PHVUL.004G142800 or G_PHVUL.001G209600 or G_PHVUL.006G087300 | -
RXN-9603-ADP-D-GLUCOSE/Glucopyranose//TREHALOSE/DGDP/PROTON.51. | D-glucopyranose + ADP-alpha-D-glucose <=> H+ + alpha,alpha-trehalose + dGDP | cytosol | - | G_PHVUL.009G060600 | -
RXN-9603-ADP-D-GLUCOSE/GLC//TREHALOSE/DGDP/PROTON.41. | beta-D-glucopyranose + ADP-alpha-D-glucose <=> H+ + alpha,alpha-trehalose + dGDP | cytosol | - | G_PHVUL.009G060600 | -
RXN-6222-ADP-D-GLUCOSE/BETA-D-FRUCTOSE//DGDP/SUCROSE/PROTON.51. | beta-D-fructofuranose + ADP-alpha-D-glucose <=> H+ + sucrose + dGDP | cytosol | - | G_PHVUL.003G127500 or G_PHVUL.009G223800 or G_PHVUL.009G250800 or G_PHVUL.008G241300 or G_PHVUL.004G142800 or G_PHVUL.001G209600 or G_PHVUL.006G087300 | -
RXN-9603-ADP-D-GLUCOSE/ALPHA-GLUCOSE//TREHALOSE/DGDP/PROTON.51. | alpha-D-glucopyranose + ADP-alpha-D-glucose <=> H+ + alpha,alpha-trehalose + dGDP | cytosol | - | G_PHVUL.009G060600 | -
RXN-9613-CPD-12575/GLC//TREHALOSE/UDP/PROTON.36. | UDP-alpha-D-glucose + beta-D-glucopyranose <=> H+ + UDP + alpha,alpha-trehalose | cytosol | - | G_PHVUL.010G151400 | -
RXN-9613-CPD-12575/ALPHA-GLUCOSE//TREHALOSE/UDP/PROTON.46. | UDP-alpha-D-glucose + alpha-D-glucopyranose <=> H+ + UDP + alpha,alpha-trehalose | cytosol | - | G_PHVUL.010G151400 | -
3.2.1.48-RXN-SUCROSE/WATER//BETA-D-FRUCTOSE/GLC.35. | H2O + sucrose => beta-D-fructofuranose + beta-D-glucopyranose | cytosol | - | G_PHVUL.007G091300 or G_PHVUL.007G203100 or G_PHVUL.001G224200 or G_PHVUL.002G266600 | -
GLUCOKIN-RXN-GLC/ATP//ALPHA-GLC-6-P/ADP/PROTON.34. | ATP + beta-D-glucopyranose => H+ + ADP + alpha-D-glucose 6-phosphate | cytosol | - | G_PHVUL.003G231300 or G_PHVUL.011G023700 or G_PHVUL.001G007000 or G_PHVUL.002G034000 | -
RXN-16998-ALPHA-GLUCOSE-16-BISPHOSPHATE/Phosphoglucomutase//ALPHA-GLC-6-P/Phosphorylated-phosphoglucomutase.98. | alpha-glucose 1,6-bisphosphate + a phosphoglucomutase <=> alpha-D-glucose 6-phosphate + a phosphorylated phosphoglucomutase | cytosol | - | G_PHVUL.007G064900 or G_PHVUL.007G094900 or G_PHVUL.002G318400 or G_PHVUL.002G096000 | -
PHOSPHOGLUCMUT-RXN-GLC-1-P//ALPHA-GLC-6-P.23. | alpha-D-glucopyranose 1-phosphate <=> alpha-D-glucose 6-phosphate | cytosol | - | G_PHVUL.002G096000 or G_PHVUL.002G318400 or G_PHVUL.007G094900 or G_PHVUL.007G064900 | -
MYO-INOSITOL-1-PHOSPHATE-SYNTHASE-RXN-ALPHA-GLC-6-P//1-L-MYO-INOSITOL-1-P.36. | alpha-D-glucose 6-phosphate => 1D-myo-inositol 3-monophosphate | cytosol | - | G_PHVUL.001G251000 or G_PHVUL.002G261700 | -
TREHALOSE6PSYN-RXN-CPD-12575/ALPHA-GLC-6-P//TREHALOSE-6P/UDP/PROTON.49. | UDP-alpha-D-glucose + alpha-D-glucose 6-phosphate <=> H+ + UDP + alpha,alpha-trehalose 6-phosphate | cytosol | - | G_PHVUL.003G016300 or G_PHVUL.003G150400 or G_PHVUL.003G053000 or G_PHVUL.003G198800 or G_PHVUL.009G180300 or G_PHVUL.005G076500 or G_PHVUL.011G170300 or G_PHVUL.011G127700 or G_PHVUL.007G031800 or G_PHVUL.002G072400 or G_PHVUL.002G243600 or G_PHVUL.002G102300 | -
TREHALOSE6PSYN-RXN-CPD-12575/GLC-6-P//TREHALOSE-6P/UDP/PROTON.43. | UDP-alpha-D-glucose + beta-D-glucose 6-phosphate <=> H+ + UDP + alpha,alpha-trehalose 6-phosphate | cytosol | - | G_PHVUL.003G016300 or G_PHVUL.003G150400 or G_PHVUL.003G053000 or G_PHVUL.003G198800 or G_PHVUL.009G180300 or G_PHVUL.005G076500 or G_PHVUL.011G170300 or G_PHVUL.011G127700 or G_PHVUL.007G031800 or G_PHVUL.002G072400 or G_PHVUL.002G243600 or G_PHVUL.002G102300 | -
RXN66-526-ALPHA-GLC-6-P/WATER//GLC/Pi.28. | H2O + alpha-D-glucose 6-phosphate => phosphate + beta-D-glucopyranose | cytosol | - | G_PHVUL.002G004200 or G_PHVUL.002G004300 or G_PHVUL.001G078300 or G_PHVUL.009G221900 or G_PHVUL.009G169900 or G_PHVUL.003G126200 | -
1.1.99.28-RXN-CPD-15382/GLC//GLC-D-LACTONE/SORBITOL.38. | beta-D-glucopyranose + keto-D-fructose <=> D-glucono-1,5-lactone + D-sorbitol | cytosol | - | G_PHVUL.005G150400 | -
1.1.99.28-RXN-CPD-15382/ALPHA-GLUCOSE//GLC-D-LACTONE/SORBITOL.48. | alpha-D-glucopyranose + keto-D-fructose <=> D-glucono-1,5-lactone + D-sorbitol | cytosol | - | G_PHVUL.005G150400 | -
AMYLOMALT-RXN-MALTOTETRAOSE/GLC//MALTOTRIOSE/CPD-15717.41. | beta-D-glucopyranose + maltotetraose <=> beta-maltose + maltotriose | cytosol | - | G_PHVUL.009G139500 or G_PHVUL.001G117700 | -
AMYLOMALT-RXN-MALTOTETRAOSE/Glucopyranose//MALTOTRIOSE/CPD-15717.51. | D-glucopyranose + maltotetraose <=> beta-maltose + maltotriose | cytosol | - | G_PHVUL.009G139500 or G_PHVUL.001G117700 | -
AMYLOMALT-RXN-MALTOTETRAOSE/ALPHA-GLUCOSE//MALTOTRIOSE/CPD-15717.51. | alpha-D-glucopyranose + maltotetraose <=> beta-maltose + maltotriose | cytosol | - | G_PHVUL.009G139500 or G_PHVUL.001G117700 | -
AMYLOMALT-RXN-MALTOTETRAOSE/GLC//MALTOTRIOSE/MALTOSE.39. | beta-D-glucopyranose + maltotetraose <=> maltotriose + maltose | cytosol | - | G_PHVUL.009G139500 or G_PHVUL.001G117700 | -
AMYLOMALT-RXN-MALTOTETRAOSE/ALPHA-GLUCOSE//MALTOTRIOSE/MALTOSE.49. | alpha-D-glucopyranose + maltotetraose <=> maltotriose + maltose | cytosol | - | G_PHVUL.009G139500 or G_PHVUL.001G117700 | -
GLUCOKIN-RXN-GLC/ATP//D-glucopyranose-6-phosphate/ADP/PROTON.48. | ATP + beta-D-glucopyranose => H+ + ADP + D-glucopyranose 6-phosphate | cytosol | - | G_PHVUL.003G231300 or G_PHVUL.011G023700 or G_PHVUL.001G007000 or G_PHVUL.002G034000 | -
RXN66-526-D-glucopyranose-6-phosphate/WATER//ALPHA-GLUCOSE/Pi.52. | H2O + D-glucopyranose 6-phosphate => phosphate + alpha-D-glucopyranose | cytosol | - | G_PHVUL.002G004200 or G_PHVUL.002G004300 or G_PHVUL.001G078300 or G_PHVUL.009G221900 or G_PHVUL.009G169900 or G_PHVUL.003G126200 | -
GLUCOKIN-RXN-ALPHA-GLUCOSE/ATP//D-glucopyranose-6-phosphate/ADP/PROTON.58. | ATP + alpha-D-glucopyranose => H+ + ADP + D-glucopyranose 6-phosphate | cytosol | - | G_PHVUL.003G231300 or G_PHVUL.011G023700 or G_PHVUL.001G007000 or G_PHVUL.002G034000 | -
RXN66-526-D-glucopyranose-6-phosphate/WATER//GLC/Pi.42. | H2O + D-glucopyranose 6-phosphate => phosphate + beta-D-glucopyranose | cytosol | - | G_PHVUL.002G004200 or G_PHVUL.002G004300 or G_PHVUL.001G078300 or G_PHVUL.009G221900 or G_PHVUL.009G169900 or G_PHVUL.003G126200 | -
GLUCOKIN-RXN-GLC/ATP//GLC-6-P/ADP/PROTON.28. | ATP + beta-D-glucopyranose => H+ + ADP + beta-D-glucose 6-phosphate | cytosol | - | G_PHVUL.003G231300 or G_PHVUL.011G023700 or G_PHVUL.001G007000 or G_PHVUL.002G034000 | -
RXN66-526-GLC-6-P/WATER//GLC/Pi.22. | H2O + beta-D-glucose 6-phosphate => phosphate + beta-D-glucopyranose | cytosol | - | G_PHVUL.002G004200 or G_PHVUL.002G004300 or G_PHVUL.001G078300 or G_PHVUL.009G221900 or G_PHVUL.009G169900 or G_PHVUL.003G126200 | -
RXN-13470-CPD-14461/WATER//CPD-8097/GLC.30. | H2O + esculin <=> beta-D-glucopyranose + esculetin | cytosol | - | - | -
PGLUCISOM-RXN-GLC-6-P//FRUCTOSE-6P.21. | beta-D-glucose 6-phosphate <=> beta-D-fructofuranose 6-phosphate | cytosol | - | G_PHVUL.009G057500 or G_PHVUL.009G143550 or G_PHVUL.008G180200 or G_PHVUL.004G023500 | -
MANNPISOM-RXN-MANNOSE-6P//FRUCTOSE-6P.24. | alpha-D-mannopyranose 6-phosphate <=> beta-D-fructofuranose 6-phosphate | cytosol | - | G_PHVUL.008G006200 | -
SORB6PDEHYDROG-RXN-D-SORBITOL-6-P/NAD//FRUCTOSE-6P/NADH/PROTON.44. | NAD+ + D-sorbitol 6-phosphate <=> H+ + NADH + beta-D-fructofuranose 6-phosphate | cytosol | - | G_PHVUL.004G122700 | -
2.7.1.90-RXN | diphosphate + beta-D-fructofuranose 6-phosphate => H+ + phosphate + beta-D-fructose 1,6-bisphosphate | cytosol | 2.7.1.90 | G_PHVUL.003G009600 or G_PHVUL.003G082000 or G_PHVUL.008G128600 or G_PHVUL.004G111200 or G_PHVUL.006G145300 | -
PGLUCISOM-RXN-ALPHA-GLC-6-P//FRUCTOSE-6P.27. | alpha-D-glucose 6-phosphate <=> beta-D-fructofuranose 6-phosphate | cytosol | - | G_PHVUL.009G057500 or G_PHVUL.009G143550 or G_PHVUL.008G180200 or G_PHVUL.004G023500 | -
MANNPISOM-RXN-CPD-15711//FRUCTOSE-6P.23. | beta-D-mannopyranose 6-phosphate <=> beta-D-fructofuranose 6-phosphate | cytosol | - | G_PHVUL.008G006200 | -
MYO-INOSITOL-1-PHOSPHATE-SYNTHASE-RXN-GLC-6-P//1-L-MYO-INOSITOL-1-P.30. | beta-D-glucose 6-phosphate => 1D-myo-inositol 3-monophosphate | cytosol | - | G_PHVUL.001G251000 or G_PHVUL.002G261700 | -
GLU6PDEHYDROG-RXN-GLC-6-P/NADP//D-6-P-GLUCONO-DELTA-LACTONE/NADPH/PROTON.55. | NADP+ + beta-D-glucose 6-phosphate => H+ + NADPH + 6-phospho D-glucono-1,5-lactone | cytosol | - | G_PHVUL.010G143200 or G_PHVUL.008G016900 or G_PHVUL.008G148700 or G_PHVUL.004G057000 or G_PHVUL.001G223300 | -
RXN66-526-GLC-6-P/WATER//Glucopyranose/Pi.32. | H2O + beta-D-glucose 6-phosphate => phosphate + D-glucopyranose | cytosol | - | G_PHVUL.002G004200 or G_PHVUL.002G004300 or G_PHVUL.001G078300 or G_PHVUL.009G221900 or G_PHVUL.009G169900 or G_PHVUL.003G126200 | -
GLUCOKIN-RXN-Glucopyranose/ATP//ALPHA-GLC-6-P/ADP/PROTON.44. | ATP + D-glucopyranose => H+ + ADP + alpha-D-glucose 6-phosphate | cytosol | - | G_PHVUL.003G231300 or G_PHVUL.011G023700 or G_PHVUL.001G007000 or G_PHVUL.002G034000 | -
RXN66-526-ALPHA-GLC-6-P/WATER//Glucopyranose/Pi.38. | H2O + alpha-D-glucose 6-phosphate => phosphate + D-glucopyranose | cytosol | - | G_PHVUL.002G004200 or G_PHVUL.002G004300 or G_PHVUL.001G078300 or G_PHVUL.009G221900 or G_PHVUL.009G169900 or G_PHVUL.003G126200 | -
GLUCOKIN-RXN-Glucopyranose/ATP//GLC-6-P/ADP/PROTON.38. | ATP + D-glucopyranose => H+ + ADP + beta-D-glucose 6-phosphate | cytosol | - | G_PHVUL.003G231300 or G_PHVUL.011G023700 or G_PHVUL.001G007000 or G_PHVUL.002G034000 | -
RXN-16998-ALPHA-GLUCOSE-16-BISPHOSPHATE/Phosphoglucomutase//GLC-6-P/Phosphorylated-phosphoglucomutase.92. | alpha-glucose 1,6-bisphosphate + a phosphoglucomutase <=> beta-D-glucose 6-phosphate + a phosphorylated phosphoglucomutase | cytosol | - | G_PHVUL.007G064900 or G_PHVUL.007G094900 or G_PHVUL.002G318400 or G_PHVUL.002G096000 | -
PHOSPHOGLUCMUT-RXN-GLC-1-P//GLC-6-P.17. | alpha-D-glucopyranose 1-phosphate <=> beta-D-glucose 6-phosphate | cytosol | - | G_PHVUL.002G096000 or G_PHVUL.002G318400 or G_PHVUL.007G094900 or G_PHVUL.007G064900 | -
RXN-16998 | alpha-glucose 1,6-bisphosphate + a phosphoglucomutase <=> D-glucopyranose 6-phosphate + a phosphorylated phosphoglucomutase | cytosol | - | G_PHVUL.007G064900 or G_PHVUL.007G094900 or G_PHVUL.002G318400 or G_PHVUL.002G096000 | -
RXN-16997 | alpha-D-glucopyranose 1-phosphate + a phosphorylated phosphoglucomutase <=> alpha-glucose 1,6-bisphosphate + a phosphoglucomutase | cytosol | - | G_PHVUL.007G064900 or G_PHVUL.007G094900 or G_PHVUL.002G318400 or G_PHVUL.002G096000 | -
GLU6PDEHYDROG-RXN-ALPHA-GLC-6-P/NADP//D-6-P-GLUCONO-DELTA-LACTONE/NADPH/PROTON.61. | alpha-D-glucose 6-phosphate + NADP+ => H+ + NADPH + 6-phospho D-glucono-1,5-lactone | cytosol | - | G_PHVUL.010G143200 or G_PHVUL.008G016900 or G_PHVUL.008G148700 or G_PHVUL.004G057000 or G_PHVUL.001G223300 | -
3.2.1.48-RXN-SUCROSE/WATER//BETA-D-FRUCTOSE/ALPHA-GLUCOSE.45. | H2O + sucrose => beta-D-fructofuranose + alpha-D-glucopyranose | cytosol | - | G_PHVUL.007G091300 or G_PHVUL.007G203100 or G_PHVUL.001G224200 or G_PHVUL.002G266600 | -
RXN-4705-CPD-4563/WATER//BIOCHANIN-A/GLC/PROTON.39. | H2O + biochanin A-7-O-glucoside => H+ + beta-D-glucopyranose + biochanin-A | cytosol | - | - | -
GLUCOSE-1-PHOSPHAT-RXN-GLC-1-P/WATER//GLC/Pi.22. | H2O + alpha-D-glucopyranose 1-phosphate => phosphate + beta-D-glucopyranose | cytosol | - | G_PHVUL.002G004200 or G_PHVUL.002G004300 or G_PHVUL.001G078300 or G_PHVUL.009G221900 or G_PHVUL.009G169900 or G_PHVUL.003G126200 | -
15-OXOPROSTAGLANDIN-13-REDUCTASE-RXN-ALPHA-HYDROXY-915-DIOXOPROSTANOATE/NAD//HYDROXY-915-DIOXOPROSTA-13-ENOATE/NADH/PROTON.86. | NAD+ + (5Z)-(15S)-11-alpha-hydroxy-9,15-dioxoprostanoate <=> H+ + NADH + 15-dehydro-prostaglandin E2 | cytosol | - | G_PHVUL.003G295600 | -
15-OXOPROSTAGLANDIN-13-REDUCTASE-RXN-ALPHA-HYDROXY-915-DIOXOPROSTANOATE/NADP//HYDROXY-915-DIOXOPROSTA-13-ENOATE/NADPH/PROTON.88. | NADP+ + (5Z)-(15S)-11-alpha-hydroxy-9,15-dioxoprostanoate <=> H+ + NADPH + 15-dehydro-prostaglandin E2 | cytosol | - | G_PHVUL.003G295600 | -
RXN-11811 | H+ + ammonia <=> ammonium | cytosol | - | - | -
RXN-17900 | ammonium + phosphoribulosylformimino-AICAR-phosphate => H+ + H2O + 5-amino-1-(5-phospho-D-ribosyl)imidazole-4-carboxamide + D-erythro-imidazole-glycerol-phosphate | cytosol | - | G_PHVUL.006G046400 | -
RXN-10454 | (-)-jasmonoyl-L-isoleucine => (+)-7-epi-jasmonoyl-L-isoleucine | cytosol | - | - | -
RXN-18484 | H2O + (+)-7-epi-jasmonoyl-L-isoleucine => L-isoleucine + (+)-7-epi-jasmonate | cytosol | 3.5.1.127 | G_PHVUL.005G161700 or G_PHVUL.009G127200 or G_PHVUL.003G055600 or G_PHVUL.010G142600 or G_PHVUL.010G142700 | -
_1.14.13.117-RXN | 2 NADPH + 2 oxygen + L-isoleucine => H2O + 2 NADP+ + CO2 + (1E,2S)-2-methylbutanal oxime | cytosol | - | - | -
RXN-10430 | ATP + (indol-3-yl)acetate + L-isoleucine => H+ + AMP + diphosphate + IAA-Ile | cytosol | - | - | -
RXN00001 | H2O + IAA-Ile => (indol-3-yl)acetate + L-isoleucine | cytosol | - | - | -
RXN-2962-S-HYDROXYMETHYLGLUTATHIONE/NADP//CPD-548/NADPH/PROTON.54. | NADP+ + S-(hydroxymethyl)glutathione => H+ + NADPH + S-formylglutathione | cytosol | - | G_PHVUL.007G154200 or G_PHVUL.001G167100 | -
NUCLEOTIDE-PYROPHOSPHATASE-RXN-CTP/WATER//CMP/PPI/PROTON.26. | H2O + CTP <=> H+ + diphosphate + CMP | cytosol | - | G_PHVUL.003G210800 or G_PHVUL.011G014800 or G_PHVUL.004G176900 or G_PHVUL.007G236950 or G_PHVUL.002G303900 | -
ENOYL-ACP-REDUCT-NADPH-RXN-Stearoyl-ACPs/NADP//NADPH/Octadec-2-enoyl-ACPs/PROTON.54. | H+ + a (2E)-octadec-2-enoyl-[acp] + NADPH => NADP+ + a stearoyl-[acp] | cytosol | - | G_PHVUL.L001386 | -
ESTRADIOL-17-BETA-DEHYDROGENASE-RXN-CPD-352/NADP//ESTRONE/NADPH/PROTON.35. | NADP+ + 17beta-estradiol <=> H+ + NADPH + estrone | cytosol | - | G_PHVUL.002G285200 or G_PHVUL.002G285000 or G_PHVUL.002G285100 | -
ESTRADIOL-17-BETA-DEHYDROGENASE-RXN-CPD-352/NAD//ESTRONE/NADH/PROTON.33. | NAD+ + 17beta-estradiol <=> H+ + NADH + estrone | cytosol | - | G_PHVUL.002G285200 or G_PHVUL.002G285000 or G_PHVUL.002G285100 | -
NUCLEOTIDE-PYROPHOSPHATASE-RXN-UTP/WATER//UMP/PPI/PROTON.26. | H2O + UTP <=> H+ + diphosphate + UMP | cytosol | - | G_PHVUL.003G210800 or G_PHVUL.011G014800 or G_PHVUL.004G176900 or G_PHVUL.007G236950 or G_PHVUL.002G303900 | -
5-NUCLEOTID-RXN-UMP/WATER//URIDINE/Pi.22. | H2O + UMP => phosphate + uridine | cytosol | - | G_PHVUL.010G137700 or G_PHVUL.003G059600 or G_PHVUL.003G152500 or G_PHVUL.003G122300 or G_PHVUL.009G220400 or G_PHVUL.009G231200 or G_PHVUL.009G058000 or G_PHVUL.005G157500 or G_PHVUL.008G089100 or G_PHVUL.007G056000 or G_PHVUL.007G137100 or G_PHVUL.002G045800 | -
RXNQT-4150 | H2O + UMP => phosphate + uridine | cytosol | 3.1.3.5 | G_PHVUL.002G045800 or G_PHVUL.007G137100 or G_PHVUL.007G056000 or G_PHVUL.008G089100 or G_PHVUL.005G157500 or G_PHVUL.009G058000 or G_PHVUL.009G231200 or G_PHVUL.009G220400 or G_PHVUL.003G122300 or G_PHVUL.003G152500 or G_PHVUL.003G059600 or G_PHVUL.010G137700 | -
GLYCEROL-1-PHOSPHATASE-RXN-GLYCEROL-3P/WATER//GLYCEROL/Pi.31. | H2O + sn-glycerol 3-phosphate => phosphate + glycerol | cytosol | - | G_PHVUL.003G145800 or G_PHVUL.003G145700 | -
RXN-15510 | 2-phospho-D-glycerate + a [protein]-Npi-phospho-L-histidine <=> 2,3-diphospho-D-glycerate + a [protein]-L-histidine | cytosol | - | G_PHVUL.009G029000 or G_PHVUL.008G171600 or G_PHVUL.004G070300 or G_PHVUL.007G182800 or G_PHVUL.002G261600 | -
RXN-14024-DATP/WATER//DAMP/Pi/PROTON.27. | 2 H2O + dATP => 2 H+ + 2 phosphate + dAMP | cytosol | - | G_PHVUL.002G120700 or G_PHVUL.002G084900 or G_PHVUL.006G017211 or G_PHVUL.001G096900 or G_PHVUL.001G100100 or G_PHVUL.001G099900 or G_PHVUL.004G077550 or G_PHVUL.003G279000 or G_PHVUL.003G202500 | -
NUCLEOTIDE-PYROPHOSPHATASE-RXN-DATP/WATER//DAMP/PPI/PROTON.28. | H2O + dATP <=> H+ + diphosphate + dAMP | cytosol | - | G_PHVUL.003G210800 or G_PHVUL.011G014800 or G_PHVUL.004G176900 or G_PHVUL.007G236950 or G_PHVUL.002G303900 | -
RXN-17753 | carbamoyl phosphate => H+ + phosphate + cyanate | cytosol | - | - | -
Cyanate aminohydrolase | 3 H+ + hydrogencarbonate + cyanate => 2 CO2 + ammonium | cytosol | 4.2.1.104 | G_PHVUL.007G275000 | -
RXN-11469-CPD-7727/WATER//CPD-693/GLC/PROTON.35. | H2O + beta-D-glucopyranosyl abscisate => H+ + beta-D-glucopyranose + 2-cis-abscisate | cytosol | - | - | -
(2E,6E)-farnesol:NAD+ 1-oxidoreductase | NAD+ + (2E,6E)-farnesol <=> H+ + NADH + (2E,6E)-farnesal | cytosol | 1.1.1.354 | G_PHVUL.009G064000 or G_PHVUL.011G038600 or G_PHVUL.006G222201 or G_PHVUL.001G167100 or G_PHVUL.001G067300 or G_PHVUL.001G064000 or G_PHVUL.007G154200 or G_PHVUL.004G136700 or G_PHVUL.008G207900 or G_PHVUL.008G207800 or G_PHVUL.008G207700 or G_PHVUL.008G104700 or G_PHVUL.L002337 or G_PHVUL.011G018000 or G_PHVUL.009G134700 or G_PHVUL.009G149500 | -
THIOESTER-RXN-PROPIONYL-COA/WATER//PROPIONATE/CO-A/PROTON.44. | H2O + propanoyl-CoA => H+ + CoA + propanoate | cytosol | - | G_PHVUL.008G050200 or G_PHVUL.008G065700 or G_PHVUL.008G073300 or G_PHVUL.008G263600 or G_PHVUL.009G160000 or G_PHVUL.003G058900 or G_PHVUL.010G148100 or G_PHVUL.010G093700 or G_PHVUL.010G098200 | -
RXN-14014-DELTA1-PIPERIDEINE-2-6-DICARBOXYLATE/NADP/WATER//CPD-14443/NADPH/PROTON.72. | H+ + (2S,4S)-4-hydroxy-2,3,4,5-tetrahydrodipicolinate + NADPH => H2O + (S)-2,3,4,5-tetrahydrodipicolinate + NADP+ | cytosol | - | G_PHVUL.010G108900 or G_PHVUL.007G066600 or G_PHVUL.001G003100 | -
ACYL-COA-HYDROLASE-RXN-CPD-17624/WATER//OCTADEC-9-ENE-118-DIOIC-ACID/CO-A/PROTON.58. | H2O + omega-carboxy-(9Z)-octadec-9-enoyl-CoA => H+ + CoA + alpha,omega-9Z-octadecenedioate | cytosol | - | G_PHVUL.010G098200 or G_PHVUL.010G093700 or G_PHVUL.010G148100 or G_PHVUL.003G058900 or G_PHVUL.009G160000 or G_PHVUL.008G263600 or G_PHVUL.008G073300 or G_PHVUL.008G065700 or G_PHVUL.008G050200 | -
RXN-18194 | a 2-[(omega-methylsulfanyl)alkyl]malate <=> H2O + a 2-[(omega-methylsulfanyl)alkyl]maleate | cytosol | - | G_PHVUL.010G153800 or G_PHVUL.007G232000 | -
RXN-18195 | H2O + a 2-[(omega-methylsulfanyl)alkyl]maleate <=> a 3-[(omega-methylsulfanyl)alkyl]malate | cytosol | - | G_PHVUL.010G153800 or G_PHVUL.007G232000 | -
RXN-18196 | a 2-[(omega-methylsulfanyl)alkyl]malate <=> a 3-[(omega-methylsulfanyl)alkyl]malate | cytosol | 4.2.1.170 | G_PHVUL.007G232000 or G_PHVUL.010G153800 | -
L-Histidinol:NAD+ oxidoreductase | H2O + 2 NAD+ + histidinol => 3 H+ + 2 NADH + L-histidine | cytosol | 1.1.1.23 | G_PHVUL.002G198300 or G_PHVUL.006G126900 | -
RXN66-18-CPD-8613/NADP//CPD-8614/CARBON-DIOXIDE/NADPH.45. | NADP+ + 4alpha-carboxy-4beta-methyl-5alpha-cholesta-8-en-3beta-ol <=> NADPH + CO2 + 4alpha-methyl-5alpha-cholesta-8-en-3-one | cytosol | - | G_PHVUL.001G000700 or G_PHVUL.011G053200 or G_PHVUL.009G084200 | -
RXN66-18-CPD-8613/NAD//CPD-8614/CARBON-DIOXIDE/NADH.43. | NAD+ + 4alpha-carboxy-4beta-methyl-5alpha-cholesta-8-en-3beta-ol <=> NADH + CO2 + 4alpha-methyl-5alpha-cholesta-8-en-3-one | cytosol | - | G_PHVUL.001G000700 or G_PHVUL.011G053200 or G_PHVUL.009G084200 | -
DIHYDROFOLATEREDUCT-RXN-THF/NADP//DIHYDROFOLATE/NADPH/PROTON.37. | H+ + NADPH + 7,8-dihydrofolate monoglutamate => NADP+ + 5,6,7,8-tetrahydrofolate | cytosol | - | G_PHVUL.009G022100 or G_PHVUL.011G043000 or G_PHVUL.008G178800 or G_PHVUL.001G102300 | -
ACYL-COA-HYDROLASE-RXN-CPD-17621/WATER//16-HYDROXYPALMITATE/CO-A/PROTON.49. | H2O + 16-hydroxypalmitoyl-CoA => H+ + CoA + 16-hydroxypalmitate | cytosol | - | G_PHVUL.010G098200 or G_PHVUL.010G093700 or G_PHVUL.010G148100 or G_PHVUL.003G058900 or G_PHVUL.009G160000 or G_PHVUL.008G263600 or G_PHVUL.008G073300 or G_PHVUL.008G065700 or G_PHVUL.008G050200 | -
RXN-12078-GALACTITOL/NADP//ALPHA-D-GALACTOSE/NADPH/PROTON.48. | NADP+ + galactitol <=> H+ + NADPH + alpha-D-galactopyranose | cytosol | - | G_PHVUL.010G016600 or G_PHVUL.010G016900 or G_PHVUL.010G017000 or G_PHVUL.010G017400 or G_PHVUL.010G016700 or G_PHVUL.010G017200 or G_PHVUL.010G017300 or G_PHVUL.010G016800 or G_PHVUL.010G017100 or G_PHVUL.011G007600 or G_PHVUL.008G091300 | -
RXN-14409-CPD-15590//ALPHA-D-GALACTOSE.29. | aldehydo-D-galactose <=> alpha-D-galactopyranose | cytosol | - | - | -
RXN-14760-CPD-15643/NADP//CPD-15642/NADPH/PROTON.39. | NADP+ + UDP-N-acetyl-beta-L-pneumosamine <=> H+ + NADPH + UDP-2-acetamido-2,6-dideoxy-beta-L-lyxo-4-hexulose | cytosol | - | G_PHVUL.001G101300 | -
RXN-14760-CPD-15643/NAD//CPD-15642/NADH/PROTON.37. | NAD+ + UDP-N-acetyl-beta-L-pneumosamine <=> H+ + NADH + UDP-2-acetamido-2,6-dideoxy-beta-L-lyxo-4-hexulose | cytosol | - | G_PHVUL.001G101300 | -
RXN-11356-CPD-7526/UBIQUINONE-6//CPD-7524/UBIQUINOL-30.45. | ubiquinone-6 + 9,9'-di-cis-zeta-carotene => 7,9,9'-cis-neurosporene + ubiquinol-6 | cytosol | - | G_PHVUL.007G186000 | -
RXN-11357-CPD-7524/UBIQUINONE-6//CPD-7496/UBIQUINOL-30.45. | 7,9,9'-cis-neurosporene + ubiquinone-6 => prolycopene + ubiquinol-6 | cytosol | - | G_PHVUL.007G186000 | -
RXN-12242-CPD-7526/UBIQUINONE-6//CPD-7496/UBIQUINOL-30.45. | 2 ubiquinone-6 + 9,9'-di-cis-zeta-carotene <=> prolycopene + 2 ubiquinol-6 | cytosol | - | G_PHVUL.007G186000 | -
RXNQT-1 | ADP + phosphate + glutaryl-CoA => ATP + CoA + glutarate | cytosol | 6.2.1.- | - | -
RXNQT-2 | an oxidized electron carrier + glutarate => a reduced two electron carrier + (E)-glutaconate | cytosol | 1.3.-.- | - | -
NADPH dehydrogenase | H+ + NADPH + an oxidized electron carrier <=> NADP+ + a reduced two electron carrier | cytosol | 1.6.99.1 | G_PHVUL.003G263200 or G_PHVUL.002G108000 | -
DPNH diaphorase | H+ + NADH + an oxidized electron carrier <=> NAD+ + a reduced two electron carrier | cytosol | 1.6.99.3 | G_PHVUL.003G234500 or G_PHVUL.009G072400 or G_PHVUL.009G076900 or G_PHVUL.005G179400 or G_PHVUL.011G056532 or G_PHVUL.011G124215 or G_PHVUL.008G260300 or G_PHVUL.007G274700 or G_PHVUL.001G229000 or G_PHVUL.001G033900 or G_PHVUL.006G187900 or G_PHVUL.L002046 or G_PHVUL.002G286100 | -
RXNQT-3 | H2O + (E)-glutaconate => (R)-2-hydroxyglutarate | cytosol | 4.2.1.- | - | -
RXN-15029-CPD-7733/NADPH/OXYGEN-MOLECULE/PROTON//CPD-15913/NADP/WATER.60. | H+ + NADPH + oxygen + aurachin C => H2O + NADP+ + aurachin C epoxide | cytosol | - | G_PHVUL.007G016700 or G_PHVUL.001G053900 or G_PHVUL.002G000800 | -
2-oxoisocaproate dehydrogenase | H+ + (S)-3-methyl-2-oxopentanoate + a [BCAA dehydrogenase E2 protein] N6-lipoyl-L-lysine <=> CO2 + an [apo BCAA dehydrogenase E2 protein] N6-S-[2-methylbutanoyl]dihydrolipoyl-L-lysine | cytosol | 1.2.4.4 | - | -
MBCOA-DHLIPOAMIDE-RXN | 2-methylbutanoyl-CoA + an [apo BCAA dehydrogenase E2 protein] N6-dihydrolipoyl-L-lysine <=> CoA + an [apo BCAA dehydrogenase E2 protein] N6-S-[2-methylbutanoyl]dihydrolipoyl-L-lysine | cytosol | 2.3.1.168 | - | -
NUCLEOSIDE-TRIPHOSPHATASE-RXN-DATP/WATER//DADP/Pi/PROTON.27. | H2O + dATP => H+ + phosphate + dADP | cytosol | - | G_PHVUL.005G092700 or G_PHVUL.002G116601 or G_PHVUL.003G202500 or G_PHVUL.003G279000 or G_PHVUL.004G077550 or G_PHVUL.001G099900 or G_PHVUL.001G100100 or G_PHVUL.001G096900 or G_PHVUL.006G017211 or G_PHVUL.002G084900 or G_PHVUL.002G120700 | -
NUCLEOSIDE-DIPHOSPHATASE-RXN-DADP/WATER//DAMP/Pi/PROTON.27. | H2O + dADP => H+ + phosphate + dAMP | cytosol | - | G_PHVUL.003G202500 or G_PHVUL.003G279000 or G_PHVUL.004G077550 or G_PHVUL.001G099900 or G_PHVUL.001G100100 or G_PHVUL.001G096900 or G_PHVUL.006G017211 or G_PHVUL.002G084900 or G_PHVUL.002G120700 | -
RXN-17127 | ATP + (R)-lipoate + a [lipoyl-carrier protein]-L-lysine => H+ + AMP + diphosphate + a [lipoyl-carrier protein]-N6-[(R)-lipoyl]-L-lysine | cytosol | 6.3.1.20 | G_PHVUL.008G037200 | -
ENOYL-ACP-REDUCT-NADPH-RXN-Arachidoyl-ACPs/NADP//NADPH/trans-delta2-arachidoyl-ACPs/PROTON.64. | H+ + NADPH + a (2E)-icos-2-enoyl-[acp] => NADP+ + an arachidoyl-[acp] | cytosol | - | G_PHVUL.L001386 | -
PYRROLINECARBREDUCT-RXN-PRO/NADP//L-DELTA1-PYRROLINE_5-CARBOXYLATE/NADPH/PROTON.56. | 2 H+ + NADPH + (S)-1-pyrroline-5-carboxylate => NADP+ + L-proline | cytosol | - | G_PHVUL.001G124300 | -
PYRROLINE-2-CARBOXYLATE-REDUCTASE-RXN-PRO/NAD//DELTA1-PYRROLINE_2-CARBOXYLATE/NADH/PROTON.52. | NAD+ + L-proline <=> 2 H+ + NADH + 1-pyrroline-2-carboxylate | cytosol | - | G_PHVUL.007G075300 | -
PYRROLINE-2-CARBOXYLATE-REDUCTASE-RXN-PRO/NADP//DELTA1-PYRROLINE_2-CARBOXYLATE/NADPH/PROTON.54. | NADP+ + L-proline <=> 2 H+ + NADPH + 1-pyrroline-2-carboxylate | cytosol | - | G_PHVUL.007G075300 | -
RXN-7763-CPD-7025/CTP//PHYTYL-PYROPHOSPHATE/CDP.39. | CTP + phytyl monophosphate => phytyl diphosphate + CDP | cytosol | - | - | -
RXN-13398 | 2 H+ + 2 NADPH + 2 oxygen + chlorophyllide a => 3 H2O + 2 NADP+ + chlorophyllide b | cytosol | 1.14.13.122 | G_PHVUL.008G167850 or G_PHVUL.008G161000 or G_PHVUL.L001769 | -
RXN-14409-CPD-15590//GALACTOSE.21. | aldehydo-D-galactose <=> beta-D-galactopyranose | cytosol | - | - | -
RXN-12078-GALACTITOL/NADP//GALACTOSE/NADPH/PROTON.40. | NADP+ + galactitol <=> H+ + NADPH + beta-D-galactopyranose | cytosol | - | G_PHVUL.010G016600 or G_PHVUL.010G016900 or G_PHVUL.010G017000 or G_PHVUL.010G017400 or G_PHVUL.010G016700 or G_PHVUL.010G017200 or G_PHVUL.010G017300 or G_PHVUL.010G016800 or G_PHVUL.010G017100 or G_PHVUL.011G007600 or G_PHVUL.008G091300 | -
PYRUVATE-DECARBOXYLASE-RXN-2-OXOBUTANOATE/PROTON//CPD-665/CARBON-DIOXIDE.46. | H+ + 2-oxobutanoate => CO2 + 1-propanal | cytosol | - | G_PHVUL.010G078000 or G_PHVUL.008G095400 or G_PHVUL.006G177600 | -
RXN-4142-CPD-665/NAD/WATER//PROPIONATE/NADH/PROTON.42. | H2O + NAD+ + 1-propanal => 2 H+ + NADH + propanoate | cytosol | - | G_PHVUL.L009143 or G_PHVUL.002G275200 or G_PHVUL.001G072600 or G_PHVUL.004G018000 or G_PHVUL.011G059400 or G_PHVUL.009G226700 or G_PHVUL.009G126400 or G_PHVUL.003G258500 or G_PHVUL.003G113500 or G_PHVUL.003G199100 or G_PHVUL.003G052500 or G_PHVUL.002G314000 or G_PHVUL.002G072100 or G_PHVUL.002G314100 or G_PHVUL.004G162300 or G_PHVUL.004G162200 | -
PHOSMANMUT-RXN-MANNOSE-1P//MANNOSE-6P.23. | alpha-D-mannopyranose 6-phosphate => alpha-D-mannose 1-phosphate | cytosol | - | G_PHVUL.008G068100 or G_PHVUL.007G094900 or G_PHVUL.002G096000 | -
RXN-16302 | a [protein]-L-lysine + an [E1 ubiquitin-activating enzyme]-S-ubiquitinyl-L-cysteine <=> H+ + a [protein]-N6-monoubiquitinyl-L-lysine + an [E1 ubiquitin-activating enzyme]-L-cysteine | cytosol | 2.3.2.24 | G_PHVUL.002G183500 or G_PHVUL.002G233800 or G_PHVUL.002G320000 or G_PHVUL.006G185400 or G_PHVUL.001G193800 or G_PHVUL.007G018800 or G_PHVUL.007G270100 or G_PHVUL.011G157600 or G_PHVUL.005G072300 or G_PHVUL.003G020400 or G_PHVUL.003G115300 or G_PHVUL.003G115400 | -
RXN-7763-CPD-7025/DCTP//PHYTYL-PYROPHOSPHATE/DCDP.41. | dCTP + phytyl monophosphate => phytyl diphosphate + dCDP | cytosol | - | - | -
D-ribose 5-phosphate,D-glyceraldehyde 3-phosphate pyridoxal 5'-phosphate-lyase | ammonium + D-ribose 5-phosphate + D-glyceraldehyde 3-phosphate <=> H+ + 4 H2O + phosphate + pyridoxal 5'-phosphate | cytosol | - | G_PHVUL.010G001900 or G_PHVUL.006G171100 | -